Energy metabolism in Phocaeicola vulgatus ATCC 8482
Subsystem of Bacteroides (TobyL98/RP2_gutFBA), a genome-scale metabolic model of Phocaeicola vulgatus ATCC 8482. It holds 9 reactions and 22 genes.

1. ATP synthase (four protons for one ATP) (ATPS4)
   4 H+ [extracellular space] + phosphate [cytosol] + ADP [cytosol] -> 3 H+ [cytosol] + H2O [cytosol] + ATP [cytosol]
   Genes: 435590.12.peg.3196 and 435590.12.peg.3198 and 435590.12.peg.3197 and 435590.12.peg.3192 and 435590.12.peg.3200 and 435590.12.peg.3199 and 435590.12.peg.3195 and 435590.12.peg.3193

2. cytochrome oxidase bd (ubiquinol-8: 2 protons) (CYTBD)
   2 H+ [cytosol] + 0.5 O2 [cytosol] + Ubiquinol-8 [cytosol] -> H2O [cytosol] + 2 H+ [extracellular space] + Ubiquinone-8 [cytosol]
   Genes: (435590.12.peg.2984 and 435590.12.peg.2983) or (435590.12.peg.1324)

3. hydrogen:ferredoxin oxidoreductase (HYD4)
   Reduced ferredoxin -> Hydrogen + Oxidized ferredoxin  (cytosol)

4. hydrogenase (ubiquinone-8: 2 protons) (HYD1)
   2 H+ [cytosol] + Ubiquinone-8 [cytosol] + Hydrogen [cytosol] -> 2 H+ [extracellular space] + Ubiquinol-8 [cytosol]
   Genes: 435590.12.peg.2984

5. NADH dehydrogenase (ubiquinone-8 ) (NADH5)
   H+ + NADH + Ubiquinone-8 -> NAD+ + Ubiquinol-8  (cytosol)
   Genes: 435590.12.peg.2583

6. NADH dehydrogenase (ubiquinone-8 & 3.5 protons) (NADH6), EC 1.6.5.3
   4.5 H+ [cytosol] + NADH [cytosol] + Ubiquinone-8 [cytosol] -> 3.5 H+ [extracellular space] + NAD+ [cytosol] + Ubiquinol-8 [cytosol]
   Genes: 435590.12.peg.1879 and 435590.12.peg.1878 and 435590.12.peg.1880 and 435590.12.peg.1875 and 435590.12.peg.1882 and 435590.12.peg.1884 and 435590.12.peg.1881 and 435590.12.peg.1876 and 435590.12.peg.1883 and 435590.12.peg.1885 and 435590.12.peg.1883

7. NADH dehydrogenase (demethylmenaquinone-8 & 0 protons) (NADH9)
   H+ + NADH + 2-Demethylmenaquinone 8 -> NAD+ + 2-Demethylmenaquinol 8  (cytosol)
   Genes: 435590.12.peg.2583

8. cytochrome oxidase bd (menaquinol-8: 2 protons) (CYTBD2)
   2 H+ [cytosol] + 0.5 O2 [cytosol] + Menaquinol 8 [cytosol] -> H2O [cytosol] + 2 H+ [extracellular space] + Menaquinone 8 [cytosol]
   Genes: 435590.12.peg.2984 or 435590.12.peg.1324 or 435590.12.peg.2983

9. NADH dehydrogenase (menaquinone-8 & 0 protons) (NADH10)
   H+ + NADH + Menaquinone 8 -> NAD+ + Menaquinol 8  (cytosol)
   Genes: 435590.12.peg.2583

Genes: 435590.12.peg.3196, 435590.12.peg.3198, 435590.12.peg.3197, 435590.12.peg.3192, 435590.12.peg.3200, 435590.12.peg.3199, 435590.12.peg.3195, 435590.12.peg.3193, 435590.12.peg.2984, 435590.12.peg.2983, 435590.12.peg.1324, 435590.12.peg.2583, 435590.12.peg.1879, 435590.12.peg.1878, 435590.12.peg.1880, 435590.12.peg.1875, 435590.12.peg.1882, 435590.12.peg.1884, 435590.12.peg.1881, 435590.12.peg.1876, 435590.12.peg.1883, 435590.12.peg.1885